One subsystem of bin6.mdl (vicru93/Community-scale-metabolic-modelling-in-AD), a genome-scale metabolic model of an organism or community that the file does not name: 9 reactions and 7 genes.
The model file names no subsystems; reactions are grouped by the subsystem or pathway that their identifiers have in BiGG, VMH, KEGG or MetaCyc, so a group may be only a fragment of its pathway.

1. D-ribulose 5-phosphate formate-lyase (L-3,4-dihydroxybutan-2-one 4-phosphate-forming), EC 4.1.99.12
   D-Ribulose5-phosphate => Formate + H+ + 3-4-dihydroxy-2-butanone4-phosphate  (cytosol)
   Genes: bin6.fa_assembly.RAST.CDS.1058
   Rhea 18458, 18460; KEGG R07281; MetaNetX MNXR97178

2. 5-amino-6-(D-ribitylamino)uracil butanedionetransferase, EC 2.5.1.78
   4--1-D-Ribitylamino-5-aminouracil + 3-4-dihydroxy-2-butanone4-phosphate => 2 H2O + Phosphate + H+ + 6-7-Dimethyl-8--1-D-ribityllumazine  (cytosol)
   Genes: bin6.fa_assembly.RAST.CDS.1057 and bin6.fa_assembly.RAST.CDS.1057_mRNA
   Rhea 26155; KEGG R04457; MetaNetX MNXR97501

3. 6,7-Dimethyl-8-(1-D-ribityl)lumazine:6,7-dimethyl-8-(1-D-ribityl)lumazine 2,3-butanediyltransferase, EC 2.5.1.9
   H+ + 2 6-7-Dimethyl-8--1-D-ribityllumazine => Riboflavin + 4--1-D-Ribitylamino-5-aminouracil  (cytosol)
   Genes: bin6.fa_assembly.RAST.CDS.1059 and bin6.fa_assembly.RAST.CDS.1059_mRNA
   Rhea 20773, 20775; KEGG R00066; MetaNetX MNXR103430

4. ATP:riboflavin 5'-phosphotransferase, EC 2.7.1.26
   ATP + Riboflavin <=> ADP + FMN + H+  (cytosol)
   Genes: bin6.fa_assembly.RAST.CDS.659
   Rhea 14360, 14358; KEGG R00549; MetaNetX MNXR103429

5. ATP:FMN adenylyltransferase, EC 2.7.7.2
   ATP + FMN => PPi + FAD  (cytosol)
   Genes: bin6.fa_assembly.RAST.CDS.659
   Rhea 17238, 17240; KEGG R00161; MetaNetX MNXR95501

6. GTP 7,8-8,9-dihydrolase (diphosphate-forming), EC 3.5.4.25
   3 H2O + GTP => PPi + Formate + 3 H+ + 2,5-Diamino-6-(5'-phosphoribosylamino)-4-pyrimidineone  (cytosol)
   Genes: bin6.fa_assembly.RAST.CDS.1058
   Rhea 23707, 24899; KEGG R00425; MetaNetX MNXR141834, MNXR100455

7. 2,5-Diamino-6-hydroxy-4-(5-phosphoribosylamino)-pyrimidine 2-aminohydrolase, EC 3.5.4.26
   H2O + H+ + 2,5-Diamino-6-(5'-phosphoribosylamino)-4-pyrimidineone => NH3 + 5-Amino-6--5-phosphoribosylaminouracil  (cytosol)
   Genes: bin6.fa_assembly.RAST.CDS.1060
   Rhea 21869, 21871; KEGG R03459; MetaNetX MNXR141996, MNXR97435

8. 5-amino-6-(5-phosphoribitylamino)uracil:NADP+ 1'-oxidoreductase, EC 1.1.1.193
   NADP + 5-Amino-6--5-phosphoribitylaminouracil <=> NADPH + H+ + 5-Amino-6--5-phosphoribosylaminouracil  (cytosol)
   Genes: bin6.fa_assembly.RAST.CDS.1060
   Rhea 17847, 17848; KEGG R03458; MetaNetX MNXR95898

9. 2,5-diamino-6-ribitylamino-4(3H)-pyrimidinone 5'-phosphate deaminase, EC 3.5.4.-
   H2O + H+ + 2,5-diamino-6-ribitylamino-4(3H)-pyrimidinone 5'-phosphate => NH3 + 5-Amino-6--5-phosphoribitylaminouracil  (cytosol)
   Genes: bin6.fa_assembly.RAST.CDS.1060
   KEGG R09377; MetaNetX MNXR112805, MNXR142381

Subsystem: Riboflavin metabolism